A KEGG organism pathway
Organism: Bacillus amyloliquefaciens LFB112 (Prokaryotes > Bacteria > Bacilli > Bacillus)
Derived from the reference map by orthology, which does not show that the pathway is active here.

Reactions
1D-myo-Inositol 3-phosphate => myo-Inositol. 1D-myo-Inositol 3-phosphate + H2O <=> myo-Inositol + Orthophosphate (R01187, EC 3.1.3.25). Catalysed by myo-inositol-1(or 4)-monophosphatase: U722_01055, U722_07725.
Inositol 1-phosphate => myo-Inositol. Inositol 1-phosphate + H2O <=> myo-Inositol + Orthophosphate (R01185, EC 3.1.3.25). Catalysed by myo-inositol-1(or 4)-monophosphatase: U722_01055, U722_07725.
myo-Inositol <=> 2,4,6/3,5-Pentahydroxycyclohexanone. myo-Inositol + NAD+ <=> 2,4,6/3,5-Pentahydroxycyclohexanone + NADH + H+ (R01183, EC 1.1.1.18). Catalysed by myo-inositol 2-dehydrogenase / D-chiro-inositol 1-dehydrogenase: U722_19560.
2,4,6/3,5-Pentahydroxycyclohexanone <=> 3D-3,5/4-Trihydroxycyclohexane-1,2-dione. 2,4,6/3,5-Pentahydroxycyclohexanone <=> 3D-3,5/4-Trihydroxycyclohexane-1,2-dione + H2O (R02782, EC 4.2.1.44). Catalysed by inosose dehydratase: U722_19570.
3D-3,5/4-Trihydroxycyclohexane-1,2-dione => 5-Deoxy-D-glucuronate. 3D-3,5/4-Trihydroxycyclohexane-1,2-dione + H2O <=> 5-Deoxy-D-glucuronate (R08603, EC 3.7.1.22). Catalysed by 3D-(3,5/4)-trihydroxycyclohexane-1,2-dione acylhydrolase (decyclizing): U722_19575.
5-Deoxy-D-glucuronate <=> 2-Deoxy-5-keto-D-gluconic acid (R08503, EC 5.3.1.30). Catalysed by 5-deoxy-glucuronate isomerase: U722_19585.
2-Deoxy-5-keto-D-gluconic acid => 2-Deoxy-5-keto-D-gluconic acid 6-phosphate. 2-Deoxy-5-keto-D-gluconic acid + ATP <=> 2-Deoxy-5-keto-D-gluconic acid 6-phosphate + ADP (R05661, EC 2.7.1.92). Catalysed by 5-dehydro-2-deoxygluconokinase: U722_19580.
2-Deoxy-5-keto-D-gluconic acid 6-phosphate => Glycerone phosphate + 3-Oxopropanoate. 2-Deoxy-5-keto-D-gluconic acid 6-phosphate <=> 3-Oxopropanoate + Glycerone phosphate (R05378, EC 4.1.2.29). Catalysed by 6-phospho-5-dehydro-2-deoxy-D-gluconate aldolase: U722_19545.
3-Oxopropanoate => Acetyl-CoA. 3-Oxopropanoate + CoA + NAD+ <=> Acetyl-CoA + CO2 + NADH + H+ (R00705, EC 1.2.1.18, 1.2.1.27). Catalysed by malonate-semialdehyde dehydrogenase (acetylating) / methylmalonate-semialdehyde dehydrogenase: U722_19590.
3-Oxopropanoate => Acetyl-CoA. 3-Oxopropanoate + CoA + NADP+ <=> Acetyl-CoA + CO2 + NADPH + H+ (R00706, EC 1.2.1.18). Catalysed by malonate-semialdehyde dehydrogenase (acetylating) / methylmalonate-semialdehyde dehydrogenase: U722_19590.
Glycerone phosphate => D-Glyceraldehyde 3-phosphate. D-Glyceraldehyde 3-phosphate <=> Glycerone phosphate (R01015, EC 5.3.1.1). Catalysed by triosephosphate isomerase (TIM): tpiA (U722_16795).
myo-Inositol 4-phosphate => myo-Inositol. myo-Inositol 4-phosphate + H2O <=> myo-Inositol + Orthophosphate (R01186, EC 3.1.3.25). Catalysed by myo-inositol-1(or 4)-monophosphatase: U722_01055, U722_07725.
Phytic acid => D-myo-Inositol 1,2,4,5,6-pentakisphosphate. Phytic acid + H2O <=> D-myo-Inositol 1,2,4,5,6-pentakisphosphate + Orthophosphate (R03371, EC 3.1.3.8). Catalysed by 3-phytase: U722_10715.
1D-chiro-Inositol <=> 1-Keto-D-chiro-inositol. 1D-chiro-Inositol + NAD+ <=> 1-Keto-D-chiro-inositol + NADH + H+ (R09951, EC 1.1.1.369). Catalysed by myo-inositol 2-dehydrogenase / D-chiro-inositol 1-dehydrogenase: U722_19560.
1-Keto-D-chiro-inositol <=> 2,4,6/3,5-Pentahydroxycyclohexanone (R09952, EC 5.3.99.11). Catalysed by 2-keto-myo-inositol isomerase: U722_19550.
scyllo-Inositol <=> 2,4,6/3,5-Pentahydroxycyclohexanone. scyllo-Inositol + NAD+ <=> 2,4,6/3,5-Pentahydroxycyclohexanone + NADH + H+ (R09953, EC 1.1.1.370). Catalysed by scyllo-inositol 2-dehydrogenase (NAD+): U722_05590.
scyllo-Inositol <=> 2,4,6/3,5-Pentahydroxycyclohexanone. scyllo-Inositol + NADP+ <=> 2,4,6/3,5-Pentahydroxycyclohexanone + NADPH + H+ (R09954, EC 1.1.1.371, 1.1.1.-). Catalysed by scyllo-inositol 2-dehydrogenase (NADP+): U722_16505; scyllo-inositol 2-dehydrogenase (NADP+): U722_15240.

The pathway described above: Inositol phosphate metabolism - Bacillus amyloliquefaciens LFB112
KEGG pathway bamf00562
Class: Metabolism > Carbohydrate metabolism
